Cardiolipin Biosynthesis CL(22:6(4Z,7Z,10Z,13Z,16Z,19Z)/22:5(4Z,7Z,10Z,13Z,16Z)/16:0/22:6(4Z,7Z,10Z,13Z,16Z,19Z)) (SMP0341177)

Organism: Mus musculus
Category: Metabolite Pathway / Metabolic

Summary:
Cardiolipin (CL) is an important component of the inner mitochondrial membrane where it constitutes about 20% of the total lipid composition. It is essential for the optimal function of numerous enzymes that are involved in mitochondrial energy metabolism (Wikipedia). Cardiolipin biosynthesis occurs mainly in the mitochondria, but there also exists an alternative synthesis route for CDP-diacylglycerol that takes place in the endoplasmic reticulum. This second route may supplement this pathway. All membrane-localized enzymes are coloured dark green in the image. First, dihydroxyacetone phosphate (or glycerone phosphate) from glycolysis is used by the cytosolic enzyme glycerol-3-phosphate dehydrogenase [NAD(+)] to synthesize sn-glycerol 3-phosphate. Second, the mitochondrial outer membrane enzyme glycerol-3-phosphate acyltransferase esterifies an acyl-group to the sn-1 position of sn-glycerol 3-phosphate to form 1-acyl-sn-glycerol 3-phosphate (lysophosphatidic acid or LPA). Third, the enzyme 1-acyl-sn-glycerol-3-phosphate acyltransferase converts LPA into phosphatidic acid (PA or 1,2-diacyl-sn-glycerol 3-phosphate) by esterifying an acyl-group to the sn-2 position of the glycerol backbone. PA is then transferred to the inner mitochondrial membrane to continue cardiolipin synthesis. Fourth, magnesium-dependent phosphatidate cytidylyltransferase catalyzes the conversion of PA into CDP-diacylglycerol. Fifth, CDP-diacylglycerol--glycerol-3-phosphate 3-phosphatidyltransferase synthesizes phosphatidylglycerophosphate (PGP). Sixth, phosphatidylglycerophosphatase and protein-tyrosine phosphatase dephosphorylates PGP to form phosphatidylglycerol (PG). Last, cardiolipin synthase catalyzes the synthesis of cardiolipin by transferring a phosphatidyl group from a second CDP-diacylglycerol to PG. It requires a divalent metal cation cofactor.

Proteins:
Glycerol-3-phosphate dehydrogenase [NAD(+)], cytoplasmic (Gpd1, P13707); Glycerol-3-phosphate dehydrogenase [NAD(+)], cytoplasmic (Gpd1, Q5DTS5); 1-Acyl-sn-glycerol-3-phosphate acyltransferase epsilon (Agpat5, Q9D1E8); 1-acyl-sn-glycerol-3-phosphate acyltransferase epsilon (Agpat5, Q8CGN6); Phosphatidate cytidylyltransferase 2 (Cds2, Q99L43); Phosphatidate cytidylyltransferase 2 (Cds2, Q6NSU1); CDP-diacylglycerol--glycerol-3-phosphate 3-phosphatidyltransferase, mitochondrial (Pgs1, Q8BHF7); CDP-diacylglycerol--glycerol-3-phosphate 3-phosphatidyltransferase, mitochondrial (Pgs1, Q8R4R7); Phosphatidylglycerophosphatase and protein-tyrosine phosphatase 1 (Ptpmt1, Q66GT5); Phosphatidylglycerophosphatase and protein-tyrosine phosphatase 1 (Ptpmt1, Q9D622); Glycerol-3-phosphate acyltransferase; Cardiolipin synthase

Genes in the diagram:
Gpam, Crls1

Metabolites:
CDP-DG(16:0/22:6(4Z,7Z,10Z,13Z,16Z,19Z)); CDP-DG(22:6(4Z,7Z,10Z,13Z,16Z,19Z)/22:5(4Z,7Z,10Z,13Z,16Z)); Coenzyme A; Cytidine monophosphate; Cytidine triphosphate; Dihydroxyacetone phosphate; Docosahexaenoyl-CoA; Glycerol 3-phosphate; Hydrogen Ion; LysoPA(22:6(4Z,7Z,10Z,13Z,16Z,19Z)/0:0); NAD; NADH; Osbondoyl-CoA; PA(22:6(4Z,7Z,10Z,13Z,16Z,19Z)/22:5(4Z,7Z,10Z,13Z,16Z)); PG(16:0/16:0); PGP(22:6(4Z,7Z,10Z,13Z,16Z,19Z)/22:5(4Z,7Z,10Z,13Z,16Z)); Phosphate; Pyrophosphate; Water

Reactions among these elements:
1. Dihydroxyacetone phosphate + NADH => Glycerol 3-phosphate + NAD; catalyst: Glycerol-3-phosphate dehydrogenase [NAD(+)], cytoplasmic (Gpd1)
2. Docosahexaenoyl-CoA + Glycerol 3-phosphate => Coenzyme A + LysoPA(22:6(4Z,7Z,10Z,13Z,16Z,19Z)/0:0); catalyst: Glycerol-3-phosphate acyltransferase (Gpam)
3. LysoPA(22:6(4Z,7Z,10Z,13Z,16Z,19Z)/0:0) + Osbondoyl-CoA => PA(22:6(4Z,7Z,10Z,13Z,16Z,19Z)/22:5(4Z,7Z,10Z,13Z,16Z)) + Coenzyme A; catalyst: 1-Acyl-sn-glycerol-3-phosphate acyltransferase epsilon (Agpat5)
4. Cytidine triphosphate + PA(22:6(4Z,7Z,10Z,13Z,16Z,19Z)/22:5(4Z,7Z,10Z,13Z,16Z)) => Pyrophosphate + CDP-DG(22:6(4Z,7Z,10Z,13Z,16Z,19Z)/22:5(4Z,7Z,10Z,13Z,16Z)); catalyst: Phosphatidate cytidylyltransferase 2 (Cds2)
5. CDP-DG(22:6(4Z,7Z,10Z,13Z,16Z,19Z)/22:5(4Z,7Z,10Z,13Z,16Z)) + Glycerol 3-phosphate => PGP(22:6(4Z,7Z,10Z,13Z,16Z,19Z)/22:5(4Z,7Z,10Z,13Z,16Z)) + Cytidine monophosphate; catalyst: CDP-diacylglycerol--glycerol-3-phosphate 3-phosphatidyltransferase, mitochondrial (Pgs1)

References:
PMID 3027100, PMID 3755721, PMID 3015943, PMID 1721057, PMID 16682971, PMID 16141072